One subsystem of AGORA2 Eggerthella lenta DSM 2243, a genome-scale metabolic model of Eggerthella lenta DSM 2243, version 2.01: 52 reactions and 22 genes.

- Adenine + H2O + H+ => Hypoxanthine + Ammonium in the cytosol. adenine deaminase (EC 3.5.4.2), encoded by g.1738.peg.2670.
- AMP + ATP <=> 2 ADP in the cytosol. Adenylate Kinase (EC 2.7.4.3), encoded by 479437.5.2224_17.peg.
- AMP + triphosphate(5-) <=> ADP + Diphosphate in the cytosol. adenylate kinase (Inorganic triphosphate) (EC 2.7.4.3), encoded by g.1738.peg.2998.
- AMP + GTP <=> ADP + GDP in the cytosol. Adentylate Kinase (GTP) (EC 2.7.4.10, 2.7.4.4), encoded by 479437.5.2224_17.peg.
- L-aspartate + GTP + IMP => N6-(1,2-Dicarboxyethyl)-AMP + GDP + 2 H+ + phosphate in the cytosol. Adenylosuccinate Synthase (EC 6.3.4.4), encoded by 479437.5.34.peg.
- H2O + adenosine 3,5-bismonophosphate(4-) => AMP + phosphate in the cytosol. 3, 5-Bisphosphate Nucleotidase (EC 3.1.3.7, 3.1.3.97), no gene assigned.
- ATP + CMP <=> ADP + CDP in the cytosol. Cytidylate Kinase (CMP) (EC 2.7.4.14, 2.7.4.25), encoded by g.1738.peg.1012 or g.1738.peg.745.
- AMP + CTP <=> ADP + CDP in the cytosol. adenylate kinase (CTP), encoded by 479437.5.2224_17.peg.
- ATP + CDP <=> ADP + CTP in the cytosol. Nucleoside-Diphosphate Kinase (ATP:CDP) (EC 2.7.4.6), encoded by g.1738.peg.1717.
- CTP + H2O + H+ => Ammonium + UTP in the cytosol. dCTP deaminase (EC 3.5.4.13), encoded by g.1738.peg.1827.
- ATP + Ammonium + UTP => ADP + CTP + 2 H+ + phosphate in the cytosol. CTP Synthase (NH3) (EC 6.3.4.2), encoded by g.1738.peg.1304.
- CTP + Reduced thioredoxin => dCTP + H2O + Oxidized thioredoxin in the cytosol. ribonucleoside-triphosphate reductase (CTP) (EC 1.17.4.2), encoded by g.1738.peg.2247 or g.1738.peg.2486.
- AMP + dCTP <=> ADP + dCDP in the cytosol. adenylate kinase (dCTP), encoded by 479437.5.2224_17.peg.
- ATP + dCMP <=> ADP + dCDP in the cytosol. Cytidylate Kinase (dCMP) (EC 2.7.4.13, 2.7.4.14, 2.7.4.25), encoded by g.1738.peg.1012 or g.1738.peg.745.
- ATP + dCDP <=> ADP + dCTP in the cytosol. Nucleoside-Diphosphate Kinase (ATP:dCDP) (EC 2.7.4.6), encoded by g.1738.peg.1717.
- dCTP + H2O + H+ => dUTP + Ammonium in the cytosol. dCTP deaminase (EC 3.5.4.13), encoded by g.1738.peg.1827.
- AMP + dUTP <=> ADP + dUDP in the cytosol. adenylate kinase (dUTP), encoded by 479437.5.2224_17.peg.
- ATP + dUDP <=> ADP + dUTP in the cytosol. Nucleoside-Diphosphate Kinase (ATP:dUDP) (EC 2.7.4.6), encoded by g.1738.peg.1717.
- ATP + dUMP <=> ADP + dUDP in the cytosol. ATP:dUMP Phosphotransferase (EC 3.2.1.18), encoded by g.1738.peg.2297.
- ATP + UDP <=> ADP + UTP in the cytosol. Nucleoside-Diphosphate Kinase (ATP:UDP) (EC 2.7.4.6), encoded by 479437.5.1295_16.peg.
- Reduced thioredoxin + UTP => dUTP + H2O + Oxidized thioredoxin in the cytosol. ribonucleoside-triphosphate reductase (UTP) (EC 1.17.4.2), encoded by g.1738.peg.2247 or g.1738.peg.2486.
- AMP + UTP <=> ADP + UDP in the cytosol. Uridine triphosphate:AMP phosphotransferase (EC 2.7.4.10), encoded by 479437.5.2224_17.peg.
- CDP + Reduced thioredoxin => dCDP + H2O + Oxidized thioredoxin in the cytosol. Ribonucleoside-Diphosphate Reductase (CDP) (EC 1.17.4.1), encoded by g.1738.peg.1539 or g.1738.peg.1968.
- ATP + dGMP <=> ADP + dGDP in the cytosol. Deoxyguanylate Kinase (dGMP:ATP) (EC 2.7.4.12, 2.7.4.13, 2.7.4.8), encoded by g.1738.peg.2671.
- AMP + dGTP <=> ADP + dGDP in the cytosol. adenylate kinase (dGTP), encoded by 479437.5.2224_17.peg.
- ATP + dGDP <=> ADP + dGTP in the cytosol. Nucleoside-Diphosphate Kinase (ATP:dGDP) (EC 2.7.4.6), encoded by g.1738.peg.1717.
- H2O + IMP + NAD+ => H+ + NADH + Xanthosine 5-phosphate in the cytosol. IMP Dehydrogenase (EC 1.1.1.205), encoded by 479437.5.964_19.peg.
- ATP + L-glutamine + H2O + Xanthosine 5-phosphate => AMP + L-glutamate + GMP + 2 H+ + Diphosphate in the cytosol. GMP Synthase (EC 6.3.5.2), encoded by 479437.5.430_17.peg.
- ATP + GMP <=> ADP + GDP in the cytosol. Guanylate Kinase (GMP:ATP) (EC 2.7.4.8), encoded by g.1738.peg.2671.
- dATP + GMP <=> dADP + GDP in the cytosol. guanylate kinase (GMPdATP) (EC 2.7.4.8), encoded by g.1738.peg.2671.
- AMP + dATP <=> ADP + dADP in the cytosol. adenylate kinase (dATP), encoded by 479437.5.2224_17.peg.
- ATP + dADP <=> ADP + dATP in the cytosol. Nucleoside-Diphosphate Kinase (ATP:dADP) (EC 2.7.4.6), encoded by g.1738.peg.1717.
- ATP + dAMP(2-) <=> ADP + dADP in the cytosol. ATP:AMP Phosphotransferase Ec:2.7.4.11, encoded by g.1738.peg.2998.
- GMP + H2O => Guanosine + phosphate in the cytosol. 5-Nucleotidase (GMP) (EC 3.1.3.5), encoded by g.1738.peg.582.
- H2O + Xanthosine 5-phosphate => phosphate + xanthosine in the cytosol. 5-Nucleotidase (XMP) (EC 3.1.3.5), encoded by g.1738.peg.582.
- ATP + GDP <=> ADP + GTP in the cytosol. Nucleoside-Diphosphate Kinase (ATP:GDP) (EC 2.7.4.6), encoded by g.1738.peg.1717.
- dAMP(2-) + H2O => 2-deoxyadenosine + phosphate in the cytosol. 5-Nucleotidase (dAMP) (EC 3.1.3.5, 3.1.3.89), encoded by g.1738.peg.582.
- AMP + H2O => Adenosine + phosphate in the cytosol. 5-Nucleotidase (AMP) (EC 3.1.3.5), encoded by g.1738.peg.582.
- dGMP + H2O => Deoxyguanosine + phosphate in the cytosol. 5-Nucleotidase (dGMP) (EC 3.1.3.5, 3.1.3.89), encoded by g.1738.peg.582.
- ADP + Reduced thioredoxin => dADP + H2O + Oxidized thioredoxin in the cytosol. Ribonucleoside-Diphosphate Reductase (ADP) (EC 1.17.4.1), encoded by g.1738.peg.1539 or g.1738.peg.1968.
- GDP + Reduced thioredoxin => dGDP + H2O + Oxidized thioredoxin in the cytosol. Ribonucleoside-Diphosphate Reductase (GDP) (EC 1.17.4.1), encoded by g.1738.peg.1539 or g.1738.peg.1968.
- Reduced thioredoxin + UDP => dUDP + H2O + Oxidized thioredoxin in the cytosol. Ribonucleoside-Diphosphate Reductase (UDP) (EC 1.17.4.1), encoded by g.1738.peg.1539 or g.1738.peg.1968.
- ATP + Reduced thioredoxin => dATP + H2O + Oxidized thioredoxin in the cytosol. ribonucleoside-triphosphate reductase (ATP) (EC 1.17.4.2), encoded by g.1738.peg.2247 or g.1738.peg.2486.
- GTP + Reduced thioredoxin => dGTP + H2O + Oxidized thioredoxin in the cytosol. ribonucleoside-triphosphate reductase (GTP) (EC 1.17.4.2), encoded by g.1738.peg.2247 or g.1738.peg.2486.
- ATP + H+ + sulfate => 5-adenylyl sulfate(2-) + Diphosphate in the cytosol. Sulfate Adenylyltransferase (EC 2.7.7.4), encoded by 479437.5.1804_11.peg or 479437.5.1805_4.peg.
- dUMP + FADH2 + 5,10-Methylenetetrahydrofolate => dTMP + FAD + 5,6,7,8-Tetrahydrofolate in the cytosol. thymidylate synthase  (Flavin-dependent, NAD) (EC 2.1.1.148), no gene assigned.
- ATP + dTMP => ADP + dTDP in the cytosol. DTMP Kinase (EC 2.7.4.12, 2.7.4.13, 2.7.4.9), encoded by g.1738.peg.2383.
- AMP + dTTP <=> ADP + dTDP in the cytosol. adenylate kinase (dTTP), encoded by 479437.5.2224_17.peg.
- ATP + dTDP <=> ADP + dTTP in the cytosol. Nucleoside-Diphosphate Kinase (ATP:dTDP) (EC 2.7.4.6), encoded by g.1738.peg.1717.
- ATP + UMP <=> ADP + UDP in the cytosol. UMP Kinase (EC 2.7.4.14, 2.7.4.22, 2.7.4.4), encoded by g.1738.peg.2297.
- Cytidine + ITP(3-) => CMP + H+ + IDP(3-) in the cytosol. ITPcytidine 5-phosphotransferase (EC 2.7.4.14), encoded by g.1738.peg.1012 or g.1738.peg.745.
- ATP + IDP(3-) <=> ADP + ITP(3-) in the cytosol. Nucleoside-Diphosphate Kinase (ATP:IDP) (EC 2.7.4.6), encoded by g.1738.peg.1717.

Genes: g.1738.peg.2670, 479437.5.2224_17.peg, g.1738.peg.2998, 479437.5.34.peg, g.1738.peg.1304, g.1738.peg.1012, g.1738.peg.745, g.1738.peg.1827, g.1738.peg.2671, g.1738.peg.2383, 479437.5.430_17.peg, 479437.5.964_19.peg, g.1738.peg.1717, 479437.5.1295_16.peg, g.1738.peg.582, g.1738.peg.1539, g.1738.peg.1968, g.1738.peg.2247, g.1738.peg.2486, 479437.5.1804_11.peg, 479437.5.1805_4.peg, g.1738.peg.2297

Subsystem: Nucleotide interconversion